One subsystem of Lactobacillus koreensis JCM 16448 (Tjmoutinho/Lactobacillus), a genome-scale metabolic model of Levilactobacillus koreensis JCM 16448: 7 reactions and 8 genes.
The model file names no subsystems; reactions are grouped by the subsystem or pathway that their identifiers have in BiGG, VMH, KEGG or MetaCyc, so a group may be only a fragment of its pathway.

- Glucose-1-phosphate + TTP ⇌ PPi + dTDPglucose in the cytosol. dTTP:alpha-D-glucose-1-phosphate thymidylyltransferase (EC 2.7.7.24), encoded by 1423819_._3_._peg_._1968.
- dTDPglucose → H2O + dTDP-4-oxo-6-deoxy-D-glucose in the cytosol. dTDPglucose 4,6-hydro-lyase (EC 4.2.1.46), encoded by 1423819_._3_._peg_._1962.
- dTDP-4-oxo-6-deoxy-D-glucose ⇌ dTDP-4-oxo-L-rhamnose in the cytosol. dTDP-4-dehydro-6-deoxy-D-glucose 3,5-epimerase (EC 5.1.3.13), encoded by 1423819_._3_._peg_._1963.
- NADP + dTDP-rhamnose ⇌ NADPH + H+ + dTDP-4-oxo-L-rhamnose in the cytosol. dTDP-6-deoxy-L-mannose:NADP+ 4-oxidoreductase (EC 1.1.1.133), encoded by 1423819_._3_._peg_._1961 or 1423819_._3_._peg_._1961.
- H2O + Inositol 3-phosphate → Phosphate + L-Inositol in the cytosol. 1D-myo-Inositol 3-phosphate phosphohydrolase (EC 3.1.3.25), encoded by 1423819_._3_._peg_._1861.
- ATP + Streptomycin ⇌ ADP + Streptomycin 6-phosphate in the cytosol. ATP:streptomycin 6-phosphotransferase (EC 2.7.1.72), encoded by 1423819_._3_._peg_._186 or 1423819_._3_._peg_._2041.
- ATP + D-Glucose ⇌ ADP + H+ + D-glucose-6-phosphate in the cytosol. ATP:D-glucose 6-phosphotransferase (EC 2.7.1.1, 2.7.1.2), encoded by 1423819_._3_._peg_._67.

Subsystem: Streptomycin biosynthesis